Organism: Escherichia coli
Category: Metabolite Pathway / Metabolic

Description
Phospholipids are membrane components in E. coli. The major phospholipids of E. coli are phosphatidylethanolamine, phosphatidylglycerol, and cardiolipin. All phospholipids contain sn-glycerol-3-phosphate esterified with fatty acids at the sn-1 and sn-2 positions. The reaction starts from a glycerone phosphate (dihydroxyacetone phosphate) produced in glycolysis. The glycerone phosphate is transformed into an sn-glycerol 3-phosphate (glycerol 3 phosphate) by NADPH-driven glycerol-3-phosphate dehydrogenase. sn-Glycerol 3-phosphate is transformed to a 1-acyl-sn-glycerol 3-phosphate (lysophosphatidic acid). This can be achieved by an sn-glycerol-3-phosphate acyltransferase that interacts either with a long-chain acyl-CoA or with an acyl-[acp]. The 1-acyl-sn-glycerol 3-phosphate is transformed into a 1,2-diacyl-sn-glycerol 3-phosphate (phosphatidic acid) through a 1-acylglycerol-3-phosphate O-acyltransferase. This compound is then converted into a CPD-diacylglycerol through a CTP phosphatidate cytididyltransferase. CPD-diacylglycerol can be transformed either into an L-1-phosphatidylserine or an L-1-phosphatidylglycerol-phosphate through a phosphatidylserine synthase or a phosphatidylglycerophosphate synthase, respectively. The L-1-phosphatidylserine transforms into L-1-phosphatidylethanolamine through a phosphatidylserine decarboxylase. On the other hand, L-1-phosphatidylglycerol-phosphate gets transformed into an L-1-phosphatidyl-glycerol through a phosphatidylglycerophosphatase. These 2 products combine to produce a cardiolipin and an ethanolamine. The L-1 phosphatidyl-glycerol can also interact with cardiolipin synthase resulting in a glycerol and a cardiolipin.

Proteins
1-acyl-sn-glycerol-3-phosphate acyltransferase (plsC, P26647); Glycerol-3-phosphate dehydrogenase [NAD(P)+] (gpsA, P0A6S7); Phosphatidylglycerophosphatase A (pgpA, P18200); CDP-diacylglycerol--serine O-phosphatidyltransferase (pssA, P23830); Acyl carrier protein (acpP, P0A6A8); Glycerol-3-phosphate acyltransferase (plsB, P0A7A7); CDP-diacylglycerol--glycerol-3-phosphate 3-phosphatidyltransferase (pgsA, P0ABF8); cardiolipin synthase c (clsC, P75919); Phosphatidate cytidylyltransferase (cdsA, P0ABG1); Phosphatidylserine decarboxylase proenzyme (psd, P0A8K1); Phosphatidylglycerophosphatase B (pgpB, P0A924)

Metabolites
CDP-DG(19:1(9Z)/18:1(9Z)); CL(17:0cycw7c/15:0cyclo/16:1(9Z)/17:0cycw7c); Carbon dioxide; Coenzyme A; Cytidine monophosphate; Cytidine triphosphate; DG(19:1(9Z)/18:1(9Z)/0:0); Dihydroxyacetone phosphate; Ethanolamine; Glycerol 3-phosphate; Hydrogen Ion; L-Serine; LPA(18:1(9Z)/0:0); NADP; NADPH; Octadecenoyl-CoA (N-C18:1CoA); PE(17:0cycw7c/17:0cycw7c); PG(15:0/16:1); PGP(16:0/16:0); PGP(18:1(9Z)/18:1(9Z)); PS(17:0/17:0); PS(19:iso/18:1(9Z)); Phosphate; Pyrophosphate; Stearoyl-CoA; Water

Steps
1. Dihydroxyacetone phosphate + Hydrogen Ion + NADPH => NADP + Glycerol 3-phosphate; catalyst: glycerol-3-phosphate dehydrogenase (aerobic) (gpsA); EC 1.1.1.94
2. Acyl carrier protein (acpP) + Glycerol 3-phosphate => Acyl carrier protein (acpP) + LPA(18:1(9Z)/0:0); catalyst: Glycerol-3-phosphate acyltransferase (plsB)
3. LPA(18:1(9Z)/0:0) + Stearoyl-CoA => Coenzyme A + DG(19:1(9Z)/18:1(9Z)/0:0); catalyst: 1-acyl-sn-glycerol-3-phosphate acyltransferase (plsC)
4. Cytidine triphosphate + Hydrogen Ion + DG(19:1(9Z)/18:1(9Z)/0:0) => CDP-DG(19:1(9Z)/18:1(9Z)) + Pyrophosphate; catalyst: Phosphatidate cytidylyltransferase (cdsA)
5. CDP-DG(19:1(9Z)/18:1(9Z)) + Glycerol 3-phosphate => Cytidine monophosphate + Hydrogen Ion + PGP(18:1(9Z)/18:1(9Z)); catalyst: CDP-diacylglycerol--glycerol-3-phosphate 3-phosphatidyltransferase (pgsA)
6. CDP-DG(19:1(9Z)/18:1(9Z)) + L-Serine => Cytidine monophosphate + Hydrogen Ion + PS(19:iso/18:1(9Z)); catalyst: CDP-diacylglycerol--serine O-phosphatidyltransferase (pssA)
7. Acyl carrier protein (acpP) + LPA(18:1(9Z)/0:0) => Acyl carrier protein (acpP) + DG(19:1(9Z)/18:1(9Z)/0:0); catalyst: 1-acyl-sn-glycerol-3-phosphate acyltransferase (plsC)
8. Octadecenoyl-CoA (N-C18:1CoA) + Glycerol 3-phosphate => Coenzyme A + LPA(18:1(9Z)/0:0); catalyst: Glycerol-3-phosphate acyltransferase (plsB)
9. Water + PGP(16:0/16:0) => PG(15:0/16:1) + Phosphate; catalyst: phosphatidylglycerophosphatase (pgpB, pgpA)
10. Hydrogen Ion + PS(17:0/17:0) => PE(17:0cycw7c/17:0cycw7c) + Carbon dioxide; catalyst: Phosphatidylserine decarboxylase proenzyme (psd)
11. PG(15:0/16:1) + PE(17:0cycw7c/17:0cycw7c) => Ethanolamine + CL(17:0cycw7c/15:0cyclo/16:1(9Z)/17:0cycw7c); catalyst: cardiolipin synthase c (clsC)

Linked pathways
glycolysis and pyruvate dehydrogenase (SMP00807)

References
PMID 26443744, PMID 8041620, PMID 9278503, PMID 16738553, PMID 10074094, PMID 6251087, PMID 6997313, PMID 1557036, PMID 2995358, PMID 2002065, PMID 9205837, PMID 3042771, PMID 7610040, PMID 3003065, PMID 8195097, PMID 9097040, PMID 2846511, PMID 8940025

Pathway: Phospholipid Biosynthesis CL(17:0cycw7/15:0cycw5/16:1(9Z)/17:0cycw7) (SMP0001668, PW001653)